One carbon pool by folate in Gardnerella vaginalis ATCC 14018 = JCM 11026
Subsystem of 585528.11 (emmamglass/bacterialvaginosis_interactions), a genome-scale metabolic model of Gardnerella vaginalis ATCC 14018 = JCM 11026. It holds 14 reactions and 10 genes.
The model file names no subsystems; reactions are grouped by the subsystem or pathway that their identifiers have in BiGG, VMH, KEGG or MetaCyc, so a group may be only a fragment of its pathway.
The model names genes by KEGG entries, such as lpil:LIP_0154. These are probably homologs, not this organism's own genes.

1. 5-Formyltetrahydrofolate Cyclo-Ligase, EC 6.3.3.2
   5-Formyltetrahydrofolate + ATP => ADP + Phosphate + 5-10-Methenyltetrahydrofolate  (cytosol)
   Genes: lpil:LIP_0154

2. N2-Formyl-N1-(5-phospho-D-ribosyl)glycinamide formyltransferase, EC 2.1.2.2
   Tetrahydrofolate + N-Formyl-GAR + 2 H+ <=> 5-10-Methenyltetrahydrofolate + H2O + GAR  (cytosol)
   Genes: gvg:HMPREF0421_20872

3. Methenyltetrahydrofolate Cyclohydrolase, EC 3.5.4.9
   H+ + 10-Formyltetrahydrofolate <=> H2O + 5-10-Methenyltetrahydrofolate  (cytosol)
   Genes: gvg:HMPREF0421_20985

4. Methylenetetrahydrofolate Dehydrogenase (Nadp+), EC 1.5.1.5
   NADPH + 5-10-Methenyltetrahydrofolate <=> NADP + 5-10-Methylenetetrahydrofolate  (cytosol)
   Genes: gvg:HMPREF0421_20985

5. 5-Methyltetrahydrofolate:Nad+ Oxidoreductase, EC 1.5.1.20
   NADH + H+ + 5-10-Methylenetetrahydrofolate <=> NAD + 5-Methyltetrahydrofolate  (cytosol)
   Genes: gvg:HMPREF0421_20745 or gvh:HMPREF9231_0818

6. 5,10-methylenetetrahydrofolate reductase (FADH)-(NADP), EC 1.5.1.20
   NADPH + H+ + 5-10-Methylenetetrahydrofolate <=> NADP + 5-Methyltetrahydrofolate  (cytosol)
   Genes: gvg:HMPREF0421_20745 or gvh:HMPREF9231_0818

7. 5,6,7,8-Tetrahydrofolate:Nadp+ Oxidoreductase, EC 1.5.1.3
   Folate + 2 NADPH + 2 H+ <=> 2 NADP + Tetrahydrofolate  (cytosol)
   Genes: gvg:HMPREF0421_20548

8. 5,6,7,8-tetrahydrofolate:NADP+ oxidoreductase, EC 1.5.1.3
   NADP + Tetrahydrofolate <=> NADPH + H+ + Dihydrofolate  (cytosol)
   Genes: gvg:HMPREF0421_20548

9. Dihydrofolate:NAD+ oxidoreductase, EC 1.5.1.3
   NAD + Dihydrofolate <=> NADH + H+ + Folate  (cytosol)
   Genes: gvg:HMPREF0421_20548

10. 5,6,7,8-Tetrahydrofolate:NAD+ oxidoreductase, EC 1.5.1.3
   2 NAD + Tetrahydrofolate <=> 2 NADH + 2 H+ + Folate  (cytosol)
   Genes: gvg:HMPREF0421_20548

11. Dihydrofolate:NADP+ oxidoreductase, EC 1.5.1.3
   NADP + Dihydrofolate <=> NADPH + H+ + Folate  (cytosol)
   Genes: gvg:HMPREF0421_20548

12. 5,6,7,8-Tetrahydrofolate:NAD+ oxidoreductase, EC 1.5.1.3
   NADH + H+ + Dihydrofolate <=> NAD + Tetrahydrofolate  (cytosol)
   Genes: gvg:HMPREF0421_20548

13. 10-Formyltetrahydrofolate:L-methionyl-tRNA N-formyltransferase, EC 2.1.2.9
   L-Methionyl-tRNA + 10-Formyltetrahydrofolate <=> N-Formylmethionyl-tRNA + H+ + Tetrahydrofolate  (cytosol)
   Genes: gvg:HMPREF0421_20794 or tmr:Tmar_0918 or thep:DYI95_004580

14. Formate--Tetrahydrofolate Ligase, EC 6.3.4.3
   ATP + Formate + Tetrahydrofolate <=> ADP + Phosphate + 10-Formyltetrahydrofolate  (cytosol)
   Genes: gvg:HMPREF0421_20275